# Fatty acid metabolism - Aetokthonos hydrillicola Thurmond2011 Thurmond2011
KEGG pathway ahyd01212
Organism: Aetokthonos hydrillicola Thurmond2011 Thurmond2011 (Prokaryotes > Bacteria > Cyanobacteriota > Nostocales)
Genes are placed on KEGG's reference pathway by orthology. The organism may not use every step.
Only part of this genome's gene assignments is listed here.
Class: Pathway map

Reactions:
Acetyl-[acyl-carrier protein] + Malonyl-[acyl-carrier protein] => Acetoacetyl-[acp]. Acetyl-[acyl-carrier protein] + Malonyl-[acyl-carrier protein] <=> Acetoacetyl-[acp] + CO2 + Acyl-carrier protein (R04355, EC 2.3.1.179). Catalysed by 3-oxoacyl-[acyl-carrier-protein] synthase II: fabF (G7B40_010750).
Butyryl-[acp] + Malonyl-[acyl-carrier protein] => 3-Oxohexanoyl-[acp]. Butyryl-[acp] + Malonyl-[acyl-carrier protein] <=> 3-Oxohexanoyl-[acp] + CO2 + Acyl-carrier protein (R04952, EC 2.3.1.179). Catalysed by 3-oxoacyl-[acyl-carrier-protein] synthase II: fabF.
Hexanoyl-[acp] + Malonyl-[acyl-carrier protein] => 3-Oxooctanoyl-[acp]. Hexanoyl-[acp] + Malonyl-[acyl-carrier protein] <=> 3-Oxooctanoyl-[acp] + CO2 + Acyl-carrier protein (R04957, EC 2.3.1.179). Catalysed by 3-oxoacyl-[acyl-carrier-protein] synthase II: fabF.
Octanoyl-[acp] + Malonyl-[acyl-carrier protein] => 3-Oxodecanoyl-[acp]. Octanoyl-[acp] + Malonyl-[acyl-carrier protein] <=> 3-Oxodecanoyl-[acp] + CO2 + Acyl-carrier protein (R04960, EC 2.3.1.179). Catalysed by 3-oxoacyl-[acyl-carrier-protein] synthase II: fabF.
Decanoyl-[acp] + Malonyl-[acyl-carrier protein] => 3-Oxododecanoyl-[acp]. Decanoyl-[acp] + Malonyl-[acyl-carrier protein] <=> 3-Oxododecanoyl-[acp] + CO2 + Acyl-carrier protein (R04963, EC 2.3.1.179). Catalysed by 3-oxoacyl-[acyl-carrier-protein] synthase II: fabF.
Dodecanoyl-[acyl-carrier protein] + Malonyl-[acyl-carrier protein] => 3-Oxotetradecanoyl-[acp]. Dodecanoyl-[acyl-carrier protein] + Malonyl-[acyl-carrier protein] <=> 3-Oxotetradecanoyl-[acp] + CO2 + Acyl-carrier protein (R04726, EC 2.3.1.179). Catalysed by 3-oxoacyl-[acyl-carrier-protein] synthase II: fabF.
Tetradecanoyl-[acp] + Malonyl-[acyl-carrier protein] => 3-Oxohexadecanoyl-[acp]. Tetradecanoyl-[acp] + Malonyl-[acyl-carrier protein] <=> 3-Oxohexadecanoyl-[acp] + CO2 + Acyl-carrier protein (R04968, EC 2.3.1.179). Catalysed by 3-oxoacyl-[acyl-carrier-protein] synthase II: fabF.
Hexadecanoyl-[acp] => 3-Oxostearoyl-[acp]. Hexadecanoyl-[acp] + Malonyl-[acyl-carrier protein] <=> 3-Oxostearoyl-[acp] + Acyl-carrier protein + CO2 (R07762, EC 2.3.1.179). Catalysed by 3-oxoacyl-[acyl-carrier-protein] synthase II: fabF.
